One subsystem of Model Exported from COBRA Toolbox (hongzhonglu/yeast_GEM_multi_omics_analysis), a genome-scale metabolic model of Saccharomyces cerevisiae S288C: 40 reactions.

- phosphatidate (1-16:0, 2-16:1) (s_2954) ⇌ phosphatidate (1-16:0, 2-16:1) (s_2975) in the cytoplasm. phosphatidate (1-16:0, 2-16:1) transport, ER membrane-vacuolar membrane, no gene assigned.
- phosphatidate (1-16:1, 2-16:1) (s_2956) ⇌ phosphatidate (1-16:1, 2-16:1) (s_2981) in the cytoplasm. phosphatidate (1-16:1, 2-16:1) transport, ER membrane-vacuolar membrane, no gene assigned.
- phosphatidate (1-18:0, 2-16:1) (s_2958) ⇌ phosphatidate (1-18:0, 2-16:1) (s_2985) in the cytoplasm. phosphatidate (1-18:0, 2-16:1) transport, ER membrane-vacuolar membrane, no gene assigned.
- phosphatidate (1-18:1, 2-16:1) (s_2960) ⇌ phosphatidate (1-18:1, 2-16:1) (s_2989) in the cytoplasm. phosphatidate (1-18:1, 2-16:1) transport, ER membrane-vacuolar membrane, no gene assigned.
- phosphatidate (1-16:0, 2-18:1) (s_2955) ⇌ phosphatidate (1-16:0, 2-18:1) (s_2979) in the cytoplasm. phosphatidate (1-16:0, 2-18:1) transport, ER membrane-vacuolar membrane, no gene assigned.
- phosphatidate (1-16:1, 2-18:1) (s_2957) ⇌ phosphatidate (1-16:1, 2-18:1) (s_2983) in the cytoplasm. phosphatidate (1-16:1, 2-18:1) transport, ER membrane-vacuolar membrane, no gene assigned.
- phosphatidate (1-18:0, 2-18:1) (s_2959) ⇌ phosphatidate (1-18:0, 2-18:1) (s_2987) in the cytoplasm. phosphatidate (1-18:0, 2-18:1) transport, ER membrane-vacuolar membrane, no gene assigned.
- phosphatidate (1-18:1, 2-18:1) (s_2961) ⇌ phosphatidate (1-18:1, 2-18:1) (s_2991) in the cytoplasm. phosphatidate (1-18:1, 2-18:1) transport, ER membrane-vacuolar membrane, no gene assigned.
- 1-phosphatidyl-1D-myo-inositol (1-16:0, 2-16:1) (s_3118) ⇌ 1-phosphatidyl-1D-myo-inositol (1-16:0, 2-16:1) (s_3340) in the cytoplasm. 1-phosphatidyl-1D-myo-inositol (1-16:0, 2-16:1) transport, ER membrane-vacuolar membrane, no gene assigned.
- 1-phosphatidyl-1D-myo-inositol (1-16:1, 2-16:1) (s_3119) ⇌ 1-phosphatidyl-1D-myo-inositol (1-16:1, 2-16:1) (s_3344) in the cytoplasm. 1-phosphatidyl-1D-myo-inositol (1-16:1, 2-16:1) transport, ER membrane-vacuolar membrane, no gene assigned.
- 1-phosphatidyl-1D-myo-inositol (1-18:0, 2-16:1) (s_3120) ⇌ 1-phosphatidyl-1D-myo-inositol (1-18:0, 2-16:1) (s_3346) in the cytoplasm. 1-phosphatidyl-1D-myo-inositol (1-18:0, 2-16:1) transport, ER membrane-vacuolar membrane, no gene assigned.
- 1-phosphatidyl-1D-myo-inositol (1-18:1, 2-16:1) (s_3121) ⇌ 1-phosphatidyl-1D-myo-inositol (1-18:1, 2-16:1) (s_3348) in the cytoplasm. 1-phosphatidyl-1D-myo-inositol (1-18:1, 2-16:1) transport, ER membrane-vacuolar membrane, no gene assigned.
- 1-phosphatidyl-1D-myo-inositol (1-16:0, 2-18:1) (s_3122) ⇌ 1-phosphatidyl-1D-myo-inositol (1-16:0, 2-18:1) (s_3350) in the cytoplasm. 1-phosphatidyl-1D-myo-inositol (1-16:0, 2-18:1) transport, ER membrane-vacuolar membrane, no gene assigned.
- 1-phosphatidyl-1D-myo-inositol (1-16:1, 2-18:1) (s_3123) ⇌ 1-phosphatidyl-1D-myo-inositol (1-16:1, 2-18:1) (s_3352) in the cytoplasm. 1-phosphatidyl-1D-myo-inositol (1-16:1, 2-18:1) transport, ER membrane-vacuolar membrane, no gene assigned.
- 1-phosphatidyl-1D-myo-inositol (1-18:0, 2-18:1) (s_3124) ⇌ 1-phosphatidyl-1D-myo-inositol (1-18:0, 2-18:1) (s_3354) in the cytoplasm. 1-phosphatidyl-1D-myo-inositol (1-18:0, 2-18:1) transport, ER membrane-vacuolar membrane, no gene assigned.
- 1-phosphatidyl-1D-myo-inositol (1-18:1, 2-18:1) (s_3125) ⇌ 1-phosphatidyl-1D-myo-inositol (1-18:1, 2-18:1) (s_3356) in the cytoplasm. 1-phosphatidyl-1D-myo-inositol (1-18:1, 2-18:1) transport, ER membrane-vacuolar membrane, no gene assigned.
- phosphatidyl-L-serine (1-16:0, 2-16:1) (s_3109) ⇌ phosphatidyl-L-serine (1-16:0, 2-16:1) (s_3163) in the cytoplasm. phosphatidyl-L-serine (1-16:0, 2-16:1) transport, ER membrane-vacuolar membrane, no gene assigned.
- phosphatidyl-L-serine (1-16:1, 2-16:1) (s_3110) ⇌ phosphatidyl-L-serine (1-16:1, 2-16:1) (s_3167) in the cytoplasm. phosphatidyl-L-serine (1-16:1, 2-16:1) transport, ER membrane-vacuolar membrane, no gene assigned.
- phosphatidyl-L-serine (1-18:0, 2-16:1) (s_3111) ⇌ phosphatidyl-L-serine (1-18:0, 2-16:1) (s_3169) in the cytoplasm. phosphatidyl-L-serine (1-18:0, 2-16:1) transport, ER membrane-vacuolar membrane, no gene assigned.
- phosphatidyl-L-serine (1-18:1, 2-16:1) (s_3112) ⇌ phosphatidyl-L-serine (1-18:1, 2-16:1) (s_3171) in the cytoplasm. phosphatidyl-L-serine (1-18:1, 2-16:1) transport, ER membrane-vacuolar membrane, no gene assigned.
- phosphatidyl-L-serine (1-16:0, 2-18:1) (s_3113) ⇌ phosphatidyl-L-serine (1-16:0, 2-18:1) (s_3173) in the cytoplasm. phosphatidyl-L-serine (1-16:0, 2-18:1) transport, ER membrane-vacuolar membrane, no gene assigned.
- phosphatidyl-L-serine (1-16:1, 2-18:1) (s_3114) ⇌ phosphatidyl-L-serine (1-16:1, 2-18:1) (s_3175) in the cytoplasm. phosphatidyl-L-serine (1-16:1, 2-18:1) transport, ER membrane-vacuolar membrane, no gene assigned.
- phosphatidyl-L-serine (1-18:0, 2-18:1) (s_3115) ⇌ phosphatidyl-L-serine (1-18:0, 2-18:1) (s_3177) in the cytoplasm. phosphatidyl-L-serine (1-18:0, 2-18:1) transport, ER membrane-vacuolar membrane, no gene assigned.
- phosphatidyl-L-serine (1-18:1, 2-18:1) (s_3116) ⇌ phosphatidyl-L-serine (1-18:1, 2-18:1) (s_3179) in the cytoplasm. phosphatidyl-L-serine (1-18:1, 2-18:1) transport, ER membrane-vacuolar membrane, no gene assigned.
- phosphatidylethanolamine (1-16:0, 2-16:1) (s_3166) ⇌ phosphatidylethanolamine (1-16:0, 2-16:1) (s_3181) in the cytoplasm. phosphatidylethanolamine (1-16:0, 2-16:1) transport, vacuolar membrane-ER membrane, no gene assigned.
- phosphatidylethanolamine (1-16:1, 2-16:1) (s_3168) ⇌ phosphatidylethanolamine (1-16:1, 2-16:1) (s_3185) in the cytoplasm. phosphatidylethanolamine (1-16:1, 2-16:1) transport, vacuolar membrane-ER membrane, no gene assigned.
- phosphatidylethanolamine (1-18:0, 2-16:1) (s_3170) ⇌ phosphatidylethanolamine (1-18:0, 2-16:1) (s_3187) in the cytoplasm. phosphatidylethanolamine (1-18:0, 2-16:1) transport, vacuolar membrane-ER membrane, no gene assigned.
- phosphatidylethanolamine (1-18:1, 2-16:1) (s_3172) ⇌ phosphatidylethanolamine (1-18:1, 2-16:1) (s_3189) in the cytoplasm. phosphatidylethanolamine (1-18:1, 2-16:1) transport, vacuolar membrane-ER membrane, no gene assigned.
- phosphatidylethanolamine (1-16:0, 2-18:1) (s_3174) ⇌ phosphatidylethanolamine (1-16:0, 2-18:1) (s_3191) in the cytoplasm. phosphatidylethanolamine (1-16:0, 2-18:1) transport, vacuolar membrane-ER membrane, no gene assigned.
- phosphatidylethanolamine (1-16:1, 2-18:1) (s_3176) ⇌ phosphatidylethanolamine (1-16:1, 2-18:1) (s_3193) in the cytoplasm. phosphatidylethanolamine (1-16:1, 2-18:1) transport, vacuolar membrane-ER membrane, no gene assigned.
- phosphatidylethanolamine (1-18:0, 2-18:1) (s_3178) ⇌ phosphatidylethanolamine (1-18:0, 2-18:1) (s_3195) in the cytoplasm. phosphatidylethanolamine (1-18:0, 2-18:1) transport, vacuolar membrane-ER membrane, no gene assigned.
- phosphatidylethanolamine (1-18:1, 2-18:1) (s_3180) ⇌ phosphatidylethanolamine (1-18:1, 2-18:1) (s_3197) in the cytoplasm. phosphatidylethanolamine (1-18:1, 2-18:1) transport, vacuolar membrane-ER membrane, no gene assigned.
- 1-phosphatidyl-1D-myo-inositol 3-phosphate (1-16:0, 2-16:1) (s_3392) ⇌ 1-phosphatidyl-1D-myo-inositol 3-phosphate (1-16:0, 2-16:1) (s_3560) in the cytoplasm. 1-phosphatidyl-1D-myo-inositol 3-phosphate (1-16:0, 2-16:1) transport, vacuolar membrane-ER membrane, no gene assigned.
- 1-phosphatidyl-1D-myo-inositol 3-phosphate (1-16:1, 2-16:1) (s_3393) ⇌ 1-phosphatidyl-1D-myo-inositol 3-phosphate (1-16:1, 2-16:1) (s_3561) in the cytoplasm. 1-phosphatidyl-1D-myo-inositol 3-phosphate (1-16:1, 2-16:1) transport, vacuolar membrane-ER membrane, no gene assigned.
- 1-phosphatidyl-1D-myo-inositol 3-phosphate (1-18:0, 2-16:1) (s_3394) ⇌ 1-phosphatidyl-1D-myo-inositol 3-phosphate (1-18:0, 2-16:1) (s_3562) in the cytoplasm. 1-phosphatidyl-1D-myo-inositol 3-phosphate (1-18:0, 2-16:1) transport, vacuolar membrane-ER membrane, no gene assigned.
- 1-phosphatidyl-1D-myo-inositol 3-phosphate (1-18:1, 2-16:1) (s_3395) ⇌ 1-phosphatidyl-1D-myo-inositol 3-phosphate (1-18:1, 2-16:1) (s_3563) in the cytoplasm. 1-phosphatidyl-1D-myo-inositol 3-phosphate (1-18:1, 2-16:1) transport, vacuolar membrane-ER membrane, no gene assigned.
- 1-phosphatidyl-1D-myo-inositol 3-phosphate (1-16:0, 2-18:1) (s_3396) ⇌ 1-phosphatidyl-1D-myo-inositol 3-phosphate (1-16:0, 2-18:1) (s_3564) in the cytoplasm. 1-phosphatidyl-1D-myo-inositol 3-phosphate (1-16:0, 2-18:1) transport, vacuolar membrane-ER membrane, no gene assigned.
- 1-phosphatidyl-1D-myo-inositol 3-phosphate (1-16:1, 2-18:1) (s_3397) ⇌ 1-phosphatidyl-1D-myo-inositol 3-phosphate (1-16:1, 2-18:1) (s_3565) in the cytoplasm. 1-phosphatidyl-1D-myo-inositol 3-phosphate (1-16:1, 2-18:1) transport, vacuolar membrane-ER membrane, no gene assigned.
- 1-phosphatidyl-1D-myo-inositol 3-phosphate (1-18:0, 2-18:1) (s_3398) ⇌ 1-phosphatidyl-1D-myo-inositol 3-phosphate (1-18:0, 2-18:1) (s_3566) in the cytoplasm. 1-phosphatidyl-1D-myo-inositol 3-phosphate (1-18:0, 2-18:1) transport, vacuolar membrane-ER membrane, no gene assigned.
- 1-phosphatidyl-1D-myo-inositol 3-phosphate (1-18:1, 2-18:1) (s_3399) ⇌ 1-phosphatidyl-1D-myo-inositol 3-phosphate (1-18:1, 2-18:1) (s_3567) in the cytoplasm. 1-phosphatidyl-1D-myo-inositol 3-phosphate (1-18:1, 2-18:1) transport, vacuolar membrane-ER membrane, no gene assigned.

Subsystem: Transport [erm, vm]